A KEGG organism pathway
Organism: Enterobacter sp. HNDS-6 (Prokaryotes > Bacteria > Enterobacteria > Enterobacter)
Projected from a reference pathway through KEGG orthologs, so not all of it need apply to this organism.
Only part of this genome's gene assignments is listed here.

Reaction sequence 1 (genes listed for only part of it):
1. L-Threonine => 2-Oxobutanoate. L-Threonine <=> 2-Oxobutanoate + Ammonia (R00996, EC 4.3.1.19). Catalysed by threonine dehydratase: tdcB (ABFI50_06230), ilvA (ABFI50_08400).
2. 2-Oxobutanoate => (S)-2-Aceto-2-hydroxybutanoate. Pyruvate + 2-Oxobutanoate <=> (S)-2-Aceto-2-hydroxybutanoate + CO2 (R08648, EC 2.2.1.6). Catalysed by acetolactate synthase I/III small subunit: ilvN (ABFI50_09405), ilvN (ABFI50_12700); acetolactate synthase II small subunit: ilvM (ABFI50_08415).
3. (S)-2-Aceto-2-hydroxybutanoate <=> (R)-3-Hydroxy-3-methyl-2-oxopentanoate (R05069, EC 1.1.1.86). Catalysed by ketol-acid reductoisomerase: ilvC (ABFI50_08390).
4. (R)-3-Hydroxy-3-methyl-2-oxopentanoate <=> (R)-2,3-Dihydroxy-3-methylpentanoate. (R)-2,3-Dihydroxy-3-methylpentanoate + NADP+ <=> (R)-3-Hydroxy-3-methyl-2-oxopentanoate + NADPH + H+ (R05068, EC 1.1.1.86). Catalysed by ketol-acid reductoisomerase: ilvC.
5. (R)-2,3-Dihydroxy-3-methylpentanoate => (S)-3-Methyl-2-oxopentanoic acid. Reaction R05070.
6. (S)-3-Methyl-2-oxopentanoic acid => L-Isoleucine. L-Isoleucine + 2-Oxoglutarate <=> (S)-3-Methyl-2-oxopentanoic acid + L-Glutamate (R02199, EC 2.6.1.42). Catalysed by branched-chain amino acid aminotransferase: ilvE (ABFI50_08410).

Reaction sequence 2:
1. 3-Methyl-2-oxobutanoic acid + Acetyl-CoA => alpha-Isopropylmalate. alpha-Isopropylmalate + CoA <=> Acetyl-CoA + 3-Methyl-2-oxobutanoic acid + H2O (R01213, EC 2.3.3.13). Catalysed by 2-isopropylmalate synthase: leuA (ABFI50_04165), leuA (ABFI50_12685).
2. alpha-Isopropylmalate <=> (2R,3S)-3-Isopropylmalate. alpha-Isopropylmalate <=> 2-Isopropylmaleate + H2O (R03968, EC 4.2.1.33). Catalysed by 3-isopropylmalate/(R)-2-methylmalate dehydratase small subunit: leuD (ABFI50_12670). Then: (2R,3S)-3-Isopropylmalate <=> 2-Isopropylmaleate + H2O (R04001, EC 4.2.1.33). Catalysed by 3-isopropylmalate/(R)-2-methylmalate dehydratase small subunit: leuD.
3. (2R,3S)-3-Isopropylmalate => 4-Methyl-2-oxopentanoate. (2R,3S)-3-Isopropylmalate + NAD+ <=> (2S)-2-Isopropyl-3-oxosuccinate + NADH + H+ (R04426, EC 1.1.1.85). Catalysed by 3-isopropylmalate dehydrogenase: leuB (ABFI50_12680). Then: 4-Methyl-2-oxopentanoate + CO2 <=> (2S)-2-Isopropyl-3-oxosuccinate (R01652). Non-enzymatic.

Reaction sequence 3 (genes listed for only part of it):
1. Pyruvate => (S)-2-Acetolactate. (S)-2-Acetolactate + CO2 <=> 2 Pyruvate (R00226, EC 2.2.1.6). Catalysed by acetolactate synthase I/III small subunit: ilvN; acetolactate synthase II small subunit: ilvM.
2. (S)-2-Acetolactate <=> 3-Hydroxy-3-methyl-2-oxobutanoic acid (R05071, EC 1.1.1.86). Catalysed by ketol-acid reductoisomerase: ilvC.
3. 3-Hydroxy-3-methyl-2-oxobutanoic acid <=> (R)-2,3-Dihydroxy-3-methylbutanoate. (R)-2,3-Dihydroxy-3-methylbutanoate + NADP+ <=> 3-Hydroxy-3-methyl-2-oxobutanoic acid + NADPH + H+ (R04440, EC 1.1.1.86). Catalysed by ketol-acid reductoisomerase: ilvC.
Alternative to steps 2-3: (S)-2-Acetolactate => (R)-2,3-Dihydroxy-3-methylbutanoate. (R)-2,3-Dihydroxy-3-methylbutanoate + NADP+ <=> (S)-2-Acetolactate + NADPH + H+ (R04439, EC 1.1.1.86). Catalysed by ketol-acid reductoisomerase: ilvC.
4. (R)-2,3-Dihydroxy-3-methylbutanoate => 3-Methyl-2-oxobutanoic acid. Reaction R04441.
5. 3-Methyl-2-oxobutanoic acid => L-Valine. L-Valine + 2-Oxoglutarate <=> 3-Methyl-2-oxobutanoic acid + L-Glutamate (R01214, EC 2.6.1.42). Catalysed by branched-chain amino acid aminotransferase: ilvE.
6. New starting compound: 2-Oxobutanoate => (S)-2-Aceto-2-hydroxybutanoate. Reaction R08648 (ilvN, ilvM), as in step 2 of reaction sequence 1.
7. (S)-2-Aceto-2-hydroxybutanoate <=> (R)-3-Hydroxy-3-methyl-2-oxopentanoate. Reaction R05069 (ilvC), as in step 3 of reaction sequence 1.
8. (R)-3-Hydroxy-3-methyl-2-oxopentanoate <=> (R)-2,3-Dihydroxy-3-methylpentanoate. Reaction R05068 (ilvC), as in step 4 of reaction sequence 1.
9. (R)-2,3-Dihydroxy-3-methylpentanoate => (S)-3-Methyl-2-oxopentanoic acid. Reaction R05070.
10. (S)-3-Methyl-2-oxopentanoic acid => L-Isoleucine. Reaction R02199 (ilvE), as in step 6 of reaction sequence 1.

Further reactions:
(R)-2-Methylmalate => 2-Methylmaleate. (R)-2-Methylmalate <=> 2-Methylmaleate + H2O (R03896, EC 4.2.1.35). Catalysed by 3-isopropylmalate/(R)-2-methylmalate dehydratase small subunit: leuD.
2-Methylmaleate => D-erythro-3-Methylmalate. 2-Methylmaleate + H2O <=> D-erythro-3-Methylmalate (R03898, EC 4.2.1.35). Catalysed by 3-isopropylmalate/(R)-2-methylmalate dehydratase small subunit: leuD.
D-erythro-3-Methylmalate => 2-Oxobutanoate. 2-Oxobutanoate + CO2 + NADH + H+ <=> D-erythro-3-Methylmalate + NAD+ (R00994, EC 1.1.1.85). Catalysed by 3-isopropylmalate dehydrogenase: leuB.
3-Methyl-2-oxobutanoic acid <=> L-Valine. L-Valine + Pyruvate <=> 3-Methyl-2-oxobutanoic acid + L-Alanine (R01215, EC 2.6.1.66). Catalysed by valine--pyruvate aminotransferase: avtA (ABFI50_09950); alanine-synthesizing transaminase: alaA (ABFI50_02460).
L-Leucine <=> 4-Methyl-2-oxopentanoate. L-Leucine + 2-Oxoglutarate <=> 4-Methyl-2-oxopentanoate + L-Glutamate (R01090, EC 2.6.1.42). Catalysed by branched-chain amino acid aminotransferase: ilvE.

This pathway is Valine, leucine and isoleucine biosynthesis - Enterobacter sp. HNDS-6.
KEGG pathway enth00290
Class: Metabolism > Amino acid metabolism

Modules complete in this genome:
Isoleucine biosynthesis, threonine => 2-oxobutanoate => isoleucine (M00570)
Leucine biosynthesis, 2-oxoisovalerate => 2-oxoisocaproate (M00432)
